One subsystem of Magnetospirillum_magneticum_AMB-1_SEED_model (yw595/SEED), a genome-scale metabolic model of Paramagnetospirillum magneticum: 16 reactions and 9 genes.

1. 2'-Deoxyinosine-5'-triphosphate pyrophosphohydrolase, EC 3.6.1.19
   H2O + dITP => PPi + dIMP  (cytosol)
   Genes: peg.2113

2. Uridine triphosphate pyrophosphohydrolase, EC 3.6.1.8
   H2O + UTP => PPi + UMP  (cytosol)
   Genes: peg.2113

3. 2-Amino-4-hydroxy-6-(D-erythro-1,2,3-trihydroxypropyl)-7,8-, EC 4.1.2.25
   Dihydroneopterin <=> Glycolaldehyde + 6-hydroxymethyl dihydropterin  (cytosol)
   Genes: peg.2020

4. 2-Amino-4-hydroxy-6-hydroxymethyl-7,8-dihydropteridine:4-, EC 2.5.1.15
   ABEE + 6-hydroxymethyl dihydropterin <=> H2O + Dihydropteroate  (cytosol)
   Genes: peg.2875

5. 7,8-dihydropteroate:L-glutamate ligase (ADP-forming), EC 6.3.2.17
   ATP + L-Glutamate + Dihydropteroate => ADP + Phosphate + H+ + Dihydrofolate  (cytosol)
   Genes: peg.3608

6. 5,6,7,8-Tetrahydrofolate:NADP+ oxidoreductase, EC 1.5.1.3
   NADP + Tetrahydrofolate <=> NADPH + H+ + Dihydrofolate  (cytosol)
   Genes: (peg.1183) or (peg.3401)

7. Dihydrofolate:NADP+ oxidoreductase, EC 1.5.1.3
   NADP + Dihydrofolate <=> NADPH + H+ + Folate  (cytosol)
   Genes: (peg.1183) or (peg.3401)

8. ATP:2-amino-4-hydroxy-6-hydroxymethyl-7,8-dihydropteridine, EC 2.7.6.3
   ATP + 6-hydroxymethyl dihydropterin <=> AMP + 2-Amino-4-hydroxy-6-hydroxymethyl-7-8-dihydropteridinediphosphate  (cytosol)
   Genes: peg.2021

9. 2-Amino-4-hydroxy-6-hydroxymethyl-7,8-dihydropteridine-, EC 2.5.1.15
   ABEE + 2-Amino-4-hydroxy-6-hydroxymethyl-7-8-dihydropteridinediphosphate => PPi + Dihydropteroate  (cytosol)
   Genes: peg.2875

10. 2'-Deoxyguanosine 5'-triphosphate pyrophosphohydrolase, EC 3.6.1.19
   H2O + dGTP => PPi + dGMP  (cytosol)
   Genes: peg.2113

11. 5,10-Methylenetetrahydrofolate:glycine hydroxymethyltransferase, EC 2.1.2.1
   H2O + Glycine + 5-10-Methylenetetrahydrofolate <=> L-Serine + Tetrahydrofolate  (cytosol)
   Genes: peg.2060

12. Tetrahydrofolate:L-glutamate gamma-ligase (ADP-forming), EC 6.3.2.17
   ATP + L-Glutamate + Tetrahydrofolate => ADP + Phosphate + H+ + THF-L-glutamate  (cytosol)
   Genes: peg.3608

13. XTP pyrophosphohydrolase, EC 3.6.1.19
   H2O + XTP => PPi + XMP  (cytosol)
   Genes: peg.2113

14. 5,10-methylenetetrahydrofolate:NADP+ oxidoreductase, EC 1.5.1.5
   NADP + 5-10-Methylenetetrahydrofolate <=> NADPH + 5-10-Methenyltetrahydrofolate  (cytosol)
   Genes: peg.3930

15. Guanosine 5'-triphosphate pyrophosphohydrolase, EC 3.6.1.8
   H2O + GTP => PPi + GMP  (cytosol)
   Genes: peg.2113

16. Inosine 5'-triphosphate pyrophosphohydrolase, EC 3.6.1.8
   H2O + ITP => PPi + IMP  (cytosol)
   Genes: peg.2113

Genes: peg.2113, peg.2875, peg.2020, peg.2060, peg.3930, peg.3608, peg.1183, peg.3401, peg.2021

Subsystem: Folate Biosynthesis